One subsystem of No description (dengxiao01/model_contorl), a genome-scale metabolic model of Methanothermobacter thermautotrophicus str. Delta H: 7 reactions and 8 genes.
The model file names no subsystems; reactions are grouped by the subsystem or pathway that their identifiers have in BiGG, VMH, KEGG or MetaCyc, so a group may be only a fragment of its pathway.

- H(+) + 3-dehydroshikimate + NADPH <=> NADP(+) + shikimate in the generic compartment 1. mnxr104378 (EC 1.1.1.25, 1.1.1.282), encoded by aroE;MTH_242.
- 3-phosphoshikimate + H(+) + ADP <=> ATP + shikimate in the generic compartment 1. mnxr104379 (EC 2.7.1.71), encoded by aroK;MTH_805.
- CO2 + (1S,2R)-1-C-(indol-3-yl)glycerol 3-phosphate + H2O <=> 1-(2-carboxyphenylamino)-1-deoxy-D-ribulose 5-phosphate + H(+) in the generic compartment 1. mnxr145290 (EC 4.1.1.48), encoded by trpC;MTH_1657.
- 3-dehydroshikimate + H2O <=> 3-dehydroquinate in the generic compartment 1. mnxr153359 (EC 4.2.1.10), encoded by aroD;MTH_566.
- 5-phospho-alpha-D-ribose 1-diphosphate + anthranilate <=> diphosphate + N-(5-phospho-beta-D-ribosyl)anthranilate in the generic compartment 1. mnxr190678 (EC 2.4.2.18), encoded by trpD;MTH_1661.
- anthranilate + H(+) + pyruvate + L-glutamate <=> chorismate + L-glutamine in the generic compartment 1. mnxr95843 (EC 4.1.3.27), encoded by trpE;MTH_1655 or trpG;MTH_1656.
- 5-O-(1-carboxyvinyl)-3-phosphoshikimate <=> chorismate + phosphate in the generic compartment 1. mnxr96709 (EC 4.2.3.5), encoded by aroC;MTH_748.

Genes: aroE;MTH_242, aroK;MTH_805, trpC;MTH_1657, aroD;MTH_566, trpD;MTH_1661, trpE;MTH_1655, trpG;MTH_1656, aroC;MTH_748

Subsystem: Tyrosine, Tryptophan, and Phenylalanine Metabolism